Methane metabolism in Salmonella enterica subsp enterica serovar Agona str 07 O 05
Subsystem of AGORA2 Salmonella enterica subsp enterica serovar Agona str 07 O 05, a genome-scale metabolic model of Salmonella enterica subsp enterica serovar Agona str 07 O 05, version 2.01. It holds 5 reactions and 6 genes.

1. 6-phospho-3-hexuloisomerase (6P3HXI), EC 5.3.1.27
   D-arabino-6-Phospho-hex-3-ulose <=> D-Fructose 6-phosphate  (cytosol)
   Genes: SA07_RS19210 or (WP_001149561.1 or SA07_RS10970)
   MetaNetX MNXR85335

2. alpha,beta-Dihydroxyethyl-TPP:formaldehyde glycolaldehydetransferase (FALDGAT)
   alpha,beta-Dihydroxyethyl-ThDP + formaldehyde <=> glycerone + H+ + Thiamine diphosphate  (cytosol)
   Genes: WP_000006778.1

3. D-Xylulose-5-phosphate:formaldehyde glycolaldehydetransferase (X5PGAT)
   formaldehyde + D-xylulose 5-phosphate(2-) <=> glycerone + Glyceraldehyde 3-phosphate  (cytosol)
   Genes: WP_000006778.1

4. formaldehyde dehydrogenase (FALDH2), EC 1.1.1, 1.1.1.284
   hydroxymethylglutathione + NAD+ <=> S-formylglutathionate(1-) + H+ + NADH  (cytosol)
   Genes: SA07_RS18510
   MetaNetX MNXR2062

5. S-(hydroxymethyl)glutathione:NADP+ oxidoreductase (SHMGTyOX), EC 1.1.1.284
   S-(hydroxymethyl)glutathione(1-) + NADP+ <=> S-formylglutathionate(1-) + H+ + NADPH  (cytosol)
   Genes: WP_000646110.1 or SA07_RS18510
   MetaNetX MNXR8605

Genes: SA07_RS19210, WP_001149561.1, SA07_RS10970, WP_000006778.1, SA07_RS18510, WP_000646110.1